One subsystem of GCA_003315195.1 (dienerlab/2026_strain_course), a genome-scale metabolic model of an organism or community that the file does not name: 3 reactions and 1 gene.

1. Allantoin amidohydrolase, EC 3.5.2.5
   H2O + Allantoin => Allantoate  (cytosol)
   Genes: QNRV01000013_1_55

2. Allantoin amidohydrolase, EC 3.5.2.5
   H2O + (R)-Allantoin => Allantoate  (cytosol)
   Genes: QNRV01000013_1_55

3. (S)(+)-Allantoin amidohydrolase, EC 3.5.2.5
   H2O + (S)-(+)-allantoin => Allantoate  (cytosol)
   Genes: QNRV01000013_1_55

Subsystem: allantoin degradation to ureidoglycolate I (urea producing)